Model Exported from COBRA Toolbox (emilpaulitz/PCM): Calvin-Benson cycle
Organism: an organism or community that the file does not name
55 reactions and 25 genes.

- Malate + NAD+ + 0.448082 prot_standard -> NADH + Pyruvate + CO2, carbon dioxide in the chloroplast. (S)-malate:NAD+ oxidoreductase (decarboxylating) (EC 1.1.1.38, 1.1.1.39), no gene assigned. Imported from aragem model, gpr from Uniprot
- H2O, water + Ribulose 1,5-bisphosphate + CO2, carbon dioxide + 1.14905 prot_G00211 + 3.58774 prot_O03042 -> 2 H+, proton + 2 3-Phosphoglycerate + rubisco carboxylation/oxygenation constraint in the chloroplast. RuBisCO (EC 4.1.1.39), encoded by AtCg00490 and ATAre_2_1G59330.
- NADPH + Oxaloacetate + H+, proton + 0.00736568 prot_G01423 -> NADP+ + Malate in the chloroplast. (S)-malate:NADP+ oxidoreductase (reversible) (EC 1.1.1.82), encoded by ATAre_2_5G56540.
- NADP+ + Malate + 0.00736568 prot_G01423 -> NADPH + Oxaloacetate + H+, proton in the chloroplast. (S)-malate:NADP+ oxidoreductase (EC 1.1.1.82), encoded by ATAre_2_5G56540.
- Orthophosphate + Oxaloacetate + H+, proton + 0.448082 prot_standard -> H2O, water + Phosphoenolpyruvate + CO2, carbon dioxide in the chloroplast. phosphate:oxaloacetate carboxy-lyase (adding phosphate;phosphoenolpyruvate-forming) (EC 4.1.1.31), no gene assigned. Imported from aragem model, gpr from Uniprot
- H2O, water + Fructose 1,6-bisphosphate + 4.18011 prot_G00866 -> Orthophosphate + 2 H+, proton + D-Fructose 6-phosphate in the chloroplast. D-Fructose-1,6-bisphosphate 1-phosphohydrolase (EC 3.1.3.11), encoded by ATAre_2_3G49240.
- NADH + H+, proton + 3-Phospho-D-glyceroyl phosphate + 0.140667 prot_G00133 -> Orthophosphate + Glyceraldehyde 3-phosphate + NAD+ in the chloroplast. D-glyceraldehyde-3-phosphate:NAD+ oxidoreductase (phosphorylating) (reversible) (EC 1.2.1.12, 1.2.1.59), encoded by ATAre_2_1G24940.
- Glyceraldehyde 3-phosphate + 0.00227585 prot_G00458 -> glycerone phosphate in the chloroplast. D-glyceraldehyde-3-phosphate aldose-ketose-isomerase (EC 5.3.1.1), encoded by ATAre_2_2G21030.
- glycerone phosphate + 0.00710571 prot_G00458 -> Glyceraldehyde 3-phosphate in the chloroplast. D-glyceraldehyde-3-phosphate aldose-ketose-isomerase (reversible) (EC 5.3.1.1), encoded by ATAre_2_2G21030.
- Orthophosphate + Glyceraldehyde 3-phosphate + NAD+ + 0.0862292 prot_G00133 -> NADH + H+, proton + 3-Phospho-D-glyceroyl phosphate in the chloroplast. D-glyceraldehyde-3-phosphate:NAD+ oxidoreductase (phosphorylating) (EC 1.2.1.12, 1.2.1.59), encoded by ATAre_2_1G24940.
- NADH + H+, proton + 3-Phospho-D-glyceroyl phosphate + 0.140475 prot_G00190 -> Orthophosphate + Glyceraldehyde 3-phosphate + NAD+ in the chloroplast. D-glyceraldehyde-3-phosphate:NAD+ oxidoreductase (phosphorylating) (reversible) (EC 1.2.1.12, 1.2.1.59), encoded by ATAre_2_1G71160.
- Orthophosphate + Glyceraldehyde 3-phosphate + NAD+ + 0.0861111 prot_G00190 -> NADH + H+, proton + 3-Phospho-D-glyceroyl phosphate in the chloroplast. D-glyceraldehyde-3-phosphate:NAD+ oxidoreductase (phosphorylating) (EC 1.2.1.12, 1.2.1.59), encoded by ATAre_2_1G71160.
- NADPH + H+, proton + 3-Phospho-D-glyceroyl phosphate + 0.0234215 prot_G00937 -> NADP+ + Orthophosphate + Glyceraldehyde 3-phosphate in the chloroplast. D-glyceraldehyde-3-phosphate:NADP+ oxidoreductase (phosphorylating) (EC 1.2.1.13, 1.2.1.59), encoded by ATAre_2_3G35510.
- D-Fructose 6-phosphate + Glyceraldehyde 3-phosphate + 0.173234 prot_G00519 -> 2 H+, proton + Xylulose 5-phosphate + Erythrose 4-phosphate in the chloroplast. D-Fructose 6-phosphate:D-glyceraldehyde-3-phosphate glycolaldehyde transferase (EC 2.2.1.1), encoded by ATAre_2_2G44090.
- NADPH + H+, proton + 3-Phospho-D-glyceroyl phosphate + 0.0236118 prot_G00039 + 0.0262483 prot_G00273 -> NADP+ + Orthophosphate + Glyceraldehyde 3-phosphate in the chloroplast. D-glyceraldehyde-3-phosphate:NADP+ oxidoreductase (phosphorylating) (EC 1.2.1.13, 1.2.1.59), encoded by ATAre_2_1G21700 and ATAre_2_1G41770.
- D-Fructose 6-phosphate + Glyceraldehyde 3-phosphate + 0.173354 prot_G00833 -> 2 H+, proton + Xylulose 5-phosphate + Erythrose 4-phosphate in the chloroplast. D-Fructose 6-phosphate:D-glyceraldehyde-3-phosphate glycolaldehyde transferase (EC 2.2.1.1), encoded by ATAre_2_3G55620.
- NADPH + H+, proton + 3-Phospho-D-glyceroyl phosphate + 0.0236118 prot_G00039 + 0.0234215 prot_G00937 -> NADP+ + Orthophosphate + Glyceraldehyde 3-phosphate in the chloroplast. D-glyceraldehyde-3-phosphate:NADP+ oxidoreductase (phosphorylating) (EC 1.2.1.13, 1.2.1.59), encoded by ATAre_2_1G21700 and ATAre_2_3G35510.
- 4 H+, proton + glycerone phosphate + Glyceraldehyde 3-phosphate + 1.22417 prot_G00634 -> Fructose 1,6-bisphosphate in the chloroplast. D-fructose-1,6-bisphosphate D-glyceraldehyde-3-phosphate-lyase (glycerone-phosphate-forming) (reversible) (EC 4.1.2.13), encoded by ATAre_2_2G10140.
- Fructose 1,6-bisphosphate + 0.151835 prot_G00634 -> 4 H+, proton + glycerone phosphate + Glyceraldehyde 3-phosphate in the chloroplast. D-fructose-1,6-bisphosphate D-glyceraldehyde-3-phosphate-lyase (glycerone-phosphate-forming) (EC 4.1.2.13), encoded by ATAre_2_2G10140.
- NADPH + H+, proton + 3-Phospho-D-glyceroyl phosphate + 0.0262483 prot_G00273 + 0.0234215 prot_G00937 -> NADP+ + Orthophosphate + Glyceraldehyde 3-phosphate in the chloroplast. D-glyceraldehyde-3-phosphate:NADP+ oxidoreductase (phosphorylating) (EC 1.2.1.13, 1.2.1.59), encoded by ATAre_2_1G41770 and ATAre_2_3G35510.
- 4 H+, proton + glycerone phosphate + Glyceraldehyde 3-phosphate + 1.23965 prot_G00427 -> Fructose 1,6-bisphosphate in the chloroplast. D-fructose-1,6-bisphosphate D-glyceraldehyde-3-phosphate-lyase (glycerone-phosphate-forming) (reversible) (EC 4.1.2.13), encoded by ATAre_2_2G21200.
- Fructose 1,6-bisphosphate + 0.153755 prot_G00427 -> 4 H+, proton + glycerone phosphate + Glyceraldehyde 3-phosphate in the chloroplast. D-fructose-1,6-bisphosphate D-glyceraldehyde-3-phosphate-lyase (glycerone-phosphate-forming) (EC 4.1.2.13), encoded by ATAre_2_2G21200.
- 2 H+, proton + Xylulose 5-phosphate + Erythrose 4-phosphate + 0.173234 prot_G00519 -> D-Fructose 6-phosphate + Glyceraldehyde 3-phosphate in the chloroplast. D-Fructose 6-phosphate:D-glyceraldehyde-3-phosphate glycolaldehyde transferase (reversible) (EC 2.2.1.1), encoded by ATAre_2_2G44090.
- 4 H+, proton + glycerone phosphate + Glyceraldehyde 3-phosphate + 1.24274 prot_G01193 -> Fructose 1,6-bisphosphate in the chloroplast. D-fructose-1,6-bisphosphate D-glyceraldehyde-3-phosphate-lyase (glycerone-phosphate-forming) (reversible) (EC 4.1.2.13), encoded by ATAre_2_4G45800.
- Fructose 1,6-bisphosphate + 0.154139 prot_G01193 -> 4 H+, proton + glycerone phosphate + Glyceraldehyde 3-phosphate in the chloroplast. D-fructose-1,6-bisphosphate D-glyceraldehyde-3-phosphate-lyase (glycerone-phosphate-forming) (EC 4.1.2.13), encoded by ATAre_2_4G45800.
- 2 H+, proton + Xylulose 5-phosphate + Erythrose 4-phosphate + 0.173354 prot_G00833 -> D-Fructose 6-phosphate + Glyceraldehyde 3-phosphate in the chloroplast. D-Fructose 6-phosphate:D-glyceraldehyde-3-phosphate glycolaldehyde transferase (reversible) (EC 2.2.1.1), encoded by ATAre_2_3G55620.
- Glyceraldehyde 3-phosphate + alpha,beta-Dihydroxyethyl-TPP + 0.173234 prot_G00519 -> ThPP, Thiamine pyrophosphate + 2 H+, proton + Xylulose 5-phosphate in the chloroplast. D-xylulose-5-phosphate:thiamin diphosphate glycolaldehydetransferase; (reversible) (EC 2.2.1.1), encoded by ATAre_2_2G44090.
- ThPP, Thiamine pyrophosphate + 2 H+, proton + Xylulose 5-phosphate + 0.173234 prot_G00519 -> Glyceraldehyde 3-phosphate + alpha,beta-Dihydroxyethyl-TPP in the chloroplast. D-xylulose-5-phosphate:thiamin diphosphate glycolaldehydetransferase; (EC 2.2.1.1), encoded by ATAre_2_2G44090.
- Glyceraldehyde 3-phosphate + alpha,beta-Dihydroxyethyl-TPP + 0.173354 prot_G00833 -> ThPP, Thiamine pyrophosphate + 2 H+, proton + Xylulose 5-phosphate in the chloroplast. D-xylulose-5-phosphate:thiamin diphosphate glycolaldehydetransferase; (reversible) (EC 2.2.1.1), encoded by ATAre_2_3G55620.
- ThPP, Thiamine pyrophosphate + 2 H+, proton + Xylulose 5-phosphate + 0.173354 prot_G00833 -> Glyceraldehyde 3-phosphate + alpha,beta-Dihydroxyethyl-TPP in the chloroplast. D-xylulose-5-phosphate:thiamin diphosphate glycolaldehydetransferase; (EC 2.2.1.1), encoded by ATAre_2_3G55620.
- D-Ribose 5-phosphate + alpha,beta-Dihydroxyethyl-TPP + 0.173234 prot_G00519 -> ThPP, Thiamine pyrophosphate + 2 H+, proton + Sedoheptulose 7-phosphate in the chloroplast. D-sedoheptulose-7-phosphate:thiamin diphosphate glycolaldehydetransferase (reversible) (EC 2.2.1.1), encoded by ATAre_2_2G44090.
- ThPP, Thiamine pyrophosphate + 2 H+, proton + Sedoheptulose 7-phosphate + 0.173234 prot_G00519 -> D-Ribose 5-phosphate + alpha,beta-Dihydroxyethyl-TPP in the chloroplast. D-sedoheptulose-7-phosphate:thiamin diphosphate glycolaldehydetransferase (EC 2.2.1.1), encoded by ATAre_2_2G44090.
- D-Ribose 5-phosphate + 0.000129888 prot_G00656 -> Ribulose 5-phosphate in the chloroplast. D-ribose-5-phosphate aldose-ketose-isomerase (EC 5.3.1.6), encoded by ATAre_2_3G13840.
- Ribulose 5-phosphate + 0.00196342 prot_G00656 -> D-Ribose 5-phosphate in the chloroplast. D-ribose-5-phosphate aldose-ketose-isomerase (reversible) (EC 5.3.1.6), encoded by ATAre_2_3G13840.
- D-Ribose 5-phosphate + alpha,beta-Dihydroxyethyl-TPP + 0.173354 prot_G00833 -> ThPP, Thiamine pyrophosphate + 2 H+, proton + Sedoheptulose 7-phosphate in the chloroplast. D-sedoheptulose-7-phosphate:thiamin diphosphate glycolaldehydetransferase (reversible) (EC 2.2.1.1), encoded by ATAre_2_3G55620.
- ThPP, Thiamine pyrophosphate + 2 H+, proton + Sedoheptulose 7-phosphate + 0.173354 prot_G00833 -> D-Ribose 5-phosphate + alpha,beta-Dihydroxyethyl-TPP in the chloroplast. D-sedoheptulose-7-phosphate:thiamin diphosphate glycolaldehydetransferase (EC 2.2.1.1), encoded by ATAre_2_3G55620.
- Adenosine 5-triphosphate + Ribulose 5-phosphate + 0.0168559 prot_G00263 -> Adenosine 5-diphosphate + H+, proton + Ribulose 1,5-bisphosphate in the chloroplast. Ru5P kinase (EC 2.7.1.19), encoded by ATAre_2_1G38430.
- Adenosine 5-diphosphate + 3-Phospho-D-glyceroyl phosphate + 0.00435941 prot_G00356 -> Adenosine 5-triphosphate + 3-Phosphoglycerate in the chloroplast. ATP:3-phospho-D-glycerate 1-phosphotransferase (reversible) (EC 2.7.2.3), encoded by ATAre_2_1G50420.
- Adenosine 5-triphosphate + 3-Phosphoglycerate + 0.135518 prot_G00356 -> Adenosine 5-diphosphate + 3-Phospho-D-glyceroyl phosphate in the chloroplast. ATP:3-phospho-D-glycerate 1-phosphotransferase (EC 2.7.2.3), encoded by ATAre_2_1G50420.
- Adenosine 5-diphosphate + 3-Phospho-D-glyceroyl phosphate + 0.00436922 prot_G00824 -> Adenosine 5-triphosphate + 3-Phosphoglycerate in the chloroplast. ATP:3-phospho-D-glycerate 1-phosphotransferase (reversible) (EC 2.7.2.3), encoded by ATAre_2_3G21550.
- Adenosine 5-triphosphate + 3-Phosphoglycerate + 0.135823 prot_G00824 -> Adenosine 5-diphosphate + 3-Phospho-D-glyceroyl phosphate in the chloroplast. ATP:3-phospho-D-glycerate 1-phosphotransferase (EC 2.7.2.3), encoded by ATAre_2_3G21550.
- H2O, water + Ribulose 1,5-bisphosphate + CO2, carbon dioxide + 1.15244 prot_G01448 + 3.58774 prot_O03042 -> 2 H+, proton + 2 3-Phosphoglycerate + rubisco carboxylation/oxygenation constraint in the chloroplast. RuBisCO (EC 4.1.1.39), encoded by AtCg00490 and ATAre_2_5G37690.
- H2O, water + Ribulose 1,5-bisphosphate + CO2, carbon dioxide + 1.15461 prot_G01493 + 3.58774 prot_O03042 -> 2 H+, proton + 2 3-Phosphoglycerate + rubisco carboxylation/oxygenation constraint in the chloroplast. RuBisCO (EC 4.1.1.39), encoded by AtCg00490 and ATAre_2_5G37700.
- H2O, water + Ribulose 1,5-bisphosphate + CO2, carbon dioxide + 1.15129 prot_G01256 + 3.58774 prot_O03042 -> 2 H+, proton + 2 3-Phosphoglycerate + rubisco carboxylation/oxygenation constraint in the chloroplast. RuBisCO (EC 4.1.1.39), encoded by AtCg00490 and ATAre_2_5G37710.
- glycerone phosphate + Erythrose 4-phosphate + 1.22417 prot_G00634 -> Sedoheptulose 1,7-bisphosphate in the chloroplast. sedoheptulose 1,7-bisphosphate D-glyceraldehyde-3-phosphate-lyase (reversible) (EC 4.1.2.13), encoded by ATAre_2_2G10140.
- Sedoheptulose 1,7-bisphosphate + 3264.44 prot_G00634 -> glycerone phosphate + Erythrose 4-phosphate in the chloroplast. sedoheptulose 1,7-bisphosphate D-glyceraldehyde-3-phosphate-lyase (EC 4.1.2.13), encoded by ATAre_2_2G10140.
- glycerone phosphate + Erythrose 4-phosphate + 1.23965 prot_G00427 -> Sedoheptulose 1,7-bisphosphate in the chloroplast. sedoheptulose 1,7-bisphosphate D-glyceraldehyde-3-phosphate-lyase (reversible) (EC 4.1.2.13), encoded by ATAre_2_2G21200.
- Sedoheptulose 1,7-bisphosphate + 3305.74 prot_G00427 -> glycerone phosphate + Erythrose 4-phosphate in the chloroplast. sedoheptulose 1,7-bisphosphate D-glyceraldehyde-3-phosphate-lyase (EC 4.1.2.13), encoded by ATAre_2_2G21200.
- glycerone phosphate + Erythrose 4-phosphate + 1.24274 prot_G01193 -> Sedoheptulose 1,7-bisphosphate in the chloroplast. sedoheptulose 1,7-bisphosphate D-glyceraldehyde-3-phosphate-lyase (reversible) (EC 4.1.2.13), encoded by ATAre_2_4G45800.
- Sedoheptulose 1,7-bisphosphate + 3313.98 prot_G01193 -> glycerone phosphate + Erythrose 4-phosphate in the chloroplast. sedoheptulose 1,7-bisphosphate D-glyceraldehyde-3-phosphate-lyase (EC 4.1.2.13), encoded by ATAre_2_4G45800.
- H2O, water + Sedoheptulose 1,7-bisphosphate + 2.33591 prot_G00776 -> Orthophosphate + Sedoheptulose 7-phosphate in the chloroplast. Sedoheptulose 1,7-bisphosphate 1-phosphohydrolase (EC 3.1.3.11, 3.1.3.37), encoded by ATAre_2_3G50990.
- Glutamate + Oxaloacetate + 0.0205439 prot_G00563 -> alpha-Ketoglutarate, 2-Oxoglutarate + Aspartate in the chloroplast. L-Aspartate:2-oxoglutarate aminotransferase (reversible) (EC 2.6.1.1), encoded by ATAre_2_2G21970.
- alpha-Ketoglutarate, 2-Oxoglutarate + Aspartate + 0.0205439 prot_G00563 -> Glutamate + Oxaloacetate in the chloroplast. L-Aspartate:2-oxoglutarate aminotransferase (EC 2.6.1.1), encoded by ATAre_2_2G21970.
- Glutamate + Oxaloacetate + 0.0206248 prot_G00953 -> alpha-Ketoglutarate, 2-Oxoglutarate + Aspartate in the chloroplast. L-Aspartate:2-oxoglutarate aminotransferase (reversible) (EC 2.6.1.1), encoded by ATAre_2_4G38760.
- alpha-Ketoglutarate, 2-Oxoglutarate + Aspartate + 0.0206248 prot_G00953 -> Glutamate + Oxaloacetate in the chloroplast. L-Aspartate:2-oxoglutarate aminotransferase (EC 2.6.1.1), encoded by ATAre_2_4G38760.

Genes: ATAre_2_5G56540, ATAre_2_2G21970, ATAre_2_4G38760, ATAre_2_3G49240, ATAre_2_2G21030, ATAre_2_3G13840, ATAre_2_1G24940, ATAre_2_1G71160, ATAre_2_3G35510, ATAre_2_1G21700, ATAre_2_1G41770, ATAre_2_2G44090, ATAre_2_3G55620, ATAre_2_2G10140, ATAre_2_2G21200, ATAre_2_4G45800, ATAre_2_1G50420, ATAre_2_3G21550, ATAre_2_3G50990, AtCg00490, ATAre_2_1G59330, ATAre_2_5G37690, ATAre_2_5G37700, ATAre_2_5G37710, ATAre_2_1G38430